Path2Models BMID000000140266: Carbon fixation in photosynthetic organisms
Organism: Caldicellulosiruptor saccharolyticus (strain ATCC 43494 / DSM 8903)
21 reactions and 25 genes.
The model assigns no subsystems; reactions are grouped by the KEGG pathway of their KEGG reaction, so a group may be only a fragment of its pathway. Arrows are two-way because the pipeline did not curate directions.

reaction | equation | compartment | EC | gene rule | PMID
MNXR2184_i: D-fructose-1,6-bisphosphate D-glyceraldehyde-3-phosphate-lyase (glycerone-phosphate-forming) | D-fructofuranose 1,6-bisphosphate(4-) ⇌ D-glyceraldehyde 3-phosphate + glycerone phosphate | intracellular | 4.1.2.13 | Csac_0349 or Csac_1189 or MetaCyc_GJ17_356_MONOMER or MetaCyc_GJ17_1217_MONOMER | -
MNXR2549_i: D-glyceraldehyde-3-phosphate:NAD+ oxidoreductase (phosphorylating) | H(+) + NADH(2-) + 3-phosphonato-D-glyceroyl phosphate(4-) ⇌ D-glyceraldehyde 3-phosphate + NAD(+) + phosphate | intracellular | 1.2.1.12, 1.2.1.13, 1.2.1.59 | Csac_1953 or MetaCyc_GJ17_1994_MONOMER | -
MNXR5115_i: D-glyceraldehyde-3-phosphate aldose-ketose-isomerase | glycerone phosphate ⇌ D-glyceraldehyde 3-phosphate | intracellular | 5.3.1.1 | Csac_1952 or MetaCyc_GJ17_1993_MONOMER | -
MNXR56324_i: Sedoheptulose-7-phosphate:D-glyceraldehyde-3-phosphate glycolaldehyde transferase | sedoheptulose 7-phosphate(2-) + D-glyceraldehyde 3-phosphate ⇌ D-xylulose 5-phosphate(2-) + D-ribose 5-phosphate | intracellular | 2.2.1.1 | Csac_1351 or Csac_1352 | -
MNXR55894_i: D-ribose-5-phosphate aldose-ketose-isomerase | D-ribulose 5-phosphate(2-) ⇌ D-ribose 5-phosphate | intracellular | 5.3.1.20, 5.3.1.6 | Csac_1200 | -
MNXR4653_i: D-Ribulose-5-phosphate 3-epimerase | D-xylulose 5-phosphate(2-) ⇌ D-ribulose 5-phosphate(2-) | intracellular | 5.1.3.1 | Csac_2074 or MetaCyc_GJ17_2115_MONOMER | -
MNXR8268_i: ATP:D-ribulose-5-phosphate 1-phosphotransferase | H(+) + D-ribulose 1,5-bisphosphate(4-) + ADP ⇌ D-ribulose 5-phosphate(2-) + ATP | intracellular | 2.7.1.19 | MetaCyc_GJ17_775_MONOMER | -
MNXR35646_i: D-Fructose 6-phosphate:D-glyceraldehyde-3-phosphate glycolaldehyde transferase | D-xylulose 5-phosphate(2-) + D-erythrose 4-phosphate(2-) ⇌ D-glyceraldehyde 3-phosphate + beta-D-fructofuranose 6-phosphate(2-) | intracellular | 2.2.1.1 | Csac_1351 or Csac_1352 | -
MNXR2550_i: D-glyceraldehyde-3-phosphate:NADP+ oxidoreductase (phosphorylating) | H(+) + 3-phosphonato-D-glyceroyl phosphate(4-) + NADPH ⇌ NADP(+) + D-glyceraldehyde 3-phosphate + phosphate | intracellular | 1.2.1.13, 1.2.1.59 | Csac_1953 | -
MNXR5894_i: D-Xylulose 5-phosphate D-glyceraldehyde-3-phosphate-lyase (adding phosphate; acetyl-phosphate-forming) | H2O + acetyl phosphate(2-) + D-glyceraldehyde 3-phosphate ⇌ D-xylulose 5-phosphate(2-) + phosphate | intracellular | 4.1.2.22, 4.1.2.9 | - | -
MNXR3471_i: (S)-Malate:NADP+ oxidoreductase(oxaloacetate-decarboxylating) | CO(2) + pyruvate + NADPH ⇌ NADP(+) + (S)-malate | intracellular | 1.1.1.38, 1.1.1.39, 1.1.1.40, 4.1.1.3 | MetaCyc_GJ17_2100_MONOMER | -
MNXR3470_i: (S)-malate:NAD+ oxidoreductase (decarboxylating) | NAD(+) + (S)-malate ⇌ NADH(2-) + CO(2) + pyruvate | intracellular | 1.1.1.38, 1.1.1.39, 1.1.1.40, 4.1.1.3 | Csac_2059 or MetaCyc_GJ17_2100_MONOMER | -
MNXR4383_i: ATP:oxaloacetate carboxy-lyase (transphosphorylating;phosphoenolpyruvate-forming) | CO(2) + ADP + phosphoenolpyruvate ⇌ ATP + oxaloacetate | intracellular | 4.1.1.49 | Csac_0274 | -
MNXR32641_i: L-Aspartate:2-oxoglutarate aminotransferase | oxaloacetate + L-glutamate ⇌ 2-oxoglutarate + L-aspartate(1-) | intracellular | 2.6.1.1 | Csac_1578 or MetaCyc_GJ17_791_MONOMER | -
MNXR32635_i: L-Alanine:2-oxoglutarate aminotransferase | pyruvate + L-glutamate ⇌ 2-oxoglutarate + L-alanine zwitterion | intracellular | 2.6.1.2 | Csac_1578 | -
MNXR4381_i: phosphate:oxaloacetate carboxy-lyase (adding phosphate;phosphoenolpyruvate-forming) | H(+) + oxaloacetate + phosphate ⇌ CO(2) + H2O + phosphoenolpyruvate | intracellular | 4.1.1.31 | Csac_0274 | -
MNXR4389_i: ATP:pyruvate,phosphate phosphotransferase | pyruvate + ATP + phosphate ⇌ H(+) + diphosphate(3-) + AMP + phosphoenolpyruvate | intracellular | 2.7.9.1 | Csac_1955 or MetaCyc_GJ17_1996_MONOMER | -
MNXR3464_i: (S)-malate:NAD+ oxidoreductase | H(+) + NADH(2-) + oxaloacetate ⇌ NAD(+) + (S)-malate | intracellular | 1.1.1.299, 1.1.1.37, 1.1.1.38 | MetaCyc_GJ17_1751_MONOMER | -
MNXR39683_i: D-Fructose-1,6-bisphosphate 1-phosphohydrolase | H2O + D-fructofuranose 1,6-bisphosphate(4-) ⇌ beta-D-fructofuranose 6-phosphate(2-) + phosphate | intracellular | 3.1.3.11 | Csac_1830 or Csac_2366 or MetaCyc_GJ17_1326_MONOMER | -
MNXR2186_i: Sedoheptulose 1,7-bisphosphate D-glyceraldehyde-3-phosphate-lyase | D-erythrose 4-phosphate(2-) + glycerone phosphate ⇌ sedoheptulose 1,7-bisphosphate(4-) | intracellular | 4.1.2.-, 4.1.2.13 | Csac_0349 or Csac_1189 | -
MNXR4189_i: ATP:3-phospho-D-glycerate 1-phosphotransferase | 3-phosphonato-D-glyceroyl phosphate(4-) + ADP ⇌ 3-phospho-D-glycerate + ATP | intracellular | 2.7.2.3 | Csac_1952 or MetaCyc_GJ17_1993_MONOMER | -

Genes: Csac_0349, Csac_1189, MetaCyc_GJ17_356_MONOMER, MetaCyc_GJ17_1217_MONOMER, Csac_1953, MetaCyc_GJ17_1994_MONOMER, Csac_1952, MetaCyc_GJ17_1993_MONOMER, Csac_1351, Csac_1352, Csac_1200, Csac_2074, MetaCyc_GJ17_2115_MONOMER, Csac_1578, MetaCyc_GJ17_791_MONOMER, Csac_1955, MetaCyc_GJ17_1996_MONOMER, Csac_2059, MetaCyc_GJ17_2100_MONOMER, Csac_0274, Csac_1830, Csac_2366, MetaCyc_GJ17_1326_MONOMER, MetaCyc_GJ17_1751_MONOMER, MetaCyc_GJ17_775_MONOMER